Aminobenzoate degradation in Staphylococcus epidermidis (strain ATCC 35984 / RP62A)
Subsystem of Path2Models BMID000000141204, a genome-scale metabolic model of Staphylococcus epidermidis (strain ATCC 35984 / RP62A). It holds 4 reactions and 4 genes.
The model assigns no subsystems; reactions are grouped by the KEGG pathway of their KEGG reaction, so a group may be only a fragment of its pathway. Arrows are two-way because the pipeline did not curate directions.

- H2O + NADP(+) + benzene-1,2,4-triol ⇌ H(+) + hydroquinone + dioxygen + NADPH in the intracellular. R06851 (EC 1.14.13.-), encoded by SERP0200. KEGG R06851.
- H2O + 4-nitrophenyl phosphate ⇌ H(+) + 4-nitrophenolate + phosphate in the intracellular. 4-Nitrophenyl phosphate phosphohydrolase (EC 3.1.3.1, 3.1.3.2, 3.1.3.41), encoded by SERP2208. KEGG R03024.
- H2O + Benzoyl phosphate ⇌ 2 H(+) + benzoate + phosphate in the intracellular. Benzoyl phosphate phosphohydrolase (EC 3.6.1.7), encoded by SERP0974. KEGG R01421.
- CoA + 3-hydroxy-5- oxohexanoyl-CoA ⇌ acetyl-CoA(4-) + (S)-3-hydroxybutanoyl-CoA(4-) in the intracellular. R07833 (EC 2.3.1.-), encoded by SERP1585. KEGG R07833.